ZS_bin_23_pep (JianfengLiu1/Biohydrogen_GEMs_iMeta): Anaplerotic Reactions
Organism: an organism or community that the file does not name
3 reactions and 2 genes.
The model file names no subsystems; reactions are grouped by the subsystem or pathway that their identifiers have in BiGG, VMH, KEGG or MetaCyc, so a group may be only a fragment of its pathway.

1. Malic enzyme (NAD) (ME1), EC 1.1.1.38, 1.1.1.39
   L-Malate + NAD+ => CO2 + NADH + Pyruvate  (cytosol)
   Genes: ZS_bin_23_GM001275

2. Malic enzyme (NADP) (ME2), EC 1.1.1.40
   L-Malate + NADP+ => CO2 + NADPH + Pyruvate  (cytosol)
   Genes: ZS_bin_23_GM001275

3. Phosphoenolpyruvate carboxykinase (PPCK), EC 4.1.1.49
   ATP + Oxaloacetate => ADP + CO2 + Phosphoenolpyruvate  (cytosol)
   Genes: ZS_bin_23_GM000953